Amino sugar and nucleotide sugar metabolism in an organism or community that the file does not name
Subsystem of allOutput (diCenzo-GC/S_meliloti_pSymA_swapping), a genome-scale metabolic model of an organism or community that the file does not name. It holds 16 reactions and 25 genes.
The model file names no subsystems; reactions are grouped by the subsystem or pathway that their identifiers have in BiGG, VMH, KEGG or MetaCyc, so a group may be only a fragment of its pathway.

- H2O + Chitobiose -> 2 N-Acetyl-D-glucosamine in the cytosol. Hexosaminidase (EC 3.2.1.52), encoded by Annotation_Ak83.CDS.10357.
- N-Acetyl-D-glucosamine + ATP <-> ADP + N-Acetyl-D-glucosamine 6-phosphate in the cytosol. ATP:N-acetyl-D-glucosamine 6-phosphotransferase (EC 2.7.1.59), encoded by smc02875 or smc02875.
- H2O + N-Acetyl-D-glucosamine 6-phosphate <-> Acetate + D-Glucosamine phosphate in the cytosol. N-Acetyl-D-glucosamine-6-phosphate amidohydrolase (EC 3.5.1.25), encoded by smc02878 or (smc02878).
- H2O + D-Glucosamine phosphate -> NH3 + D-fructose-6-phosphate in the cytosol. D-Glucosamine-6-phosphate ketol-isomerase(deaminating) (EC 3.5.99.6), encoded by (Annotation_Ak83.CDS.10458 or smc02877) or ((smc02877)).
- ATP + GLUM <-> ADP + D-Glucosamine phosphate in the cytosol. ATP:D-glucosamine phosphotransferase (EC 2.7.1.1, 2.7.1.8), encoded by smc02875 or smc02875.
- D-Glucosamine1-phosphate <-> D-Glucosamine phosphate in the cytosol. D-Glucosamine 1-phosphate 1,6-phosphomutase (EC 5.4.2.10), encoded by (smc00637) or ((smc00637)).
- UDP-L-arabinose <-> UDP-xylose in the cytosol. UDP-L-arabinose 4-epimerase (EC 5.1.3.5), encoded by Annotation_Ak83.CDS.9206.
- Neu5Ac <-> Pyruvate + N-Acetyl-D-mannosamine in the cytosol. N-Acetylneuraminate pyruvate-lyase (EC 2.7.1.59, 4.1.3.3, 4.2.1.66), encoded by Annotation_Ak83.CDS.9355.
- ATP + N-Acetyl-D-mannosamine <-> ADP + N-Acetylmannosamine 6-phosphate in the cytosol. ATP:N-acyl-D-mannosamine 6-phosphotransferase (EC 2.7.1.60), encoded by smc02880 or smc02880.
- CDP-glucose -> H2O + CDP-4-dehydro-6-deoxy-D-glucose in the cytosol. CDPglucose 4,6-hydro-lyase (EC 4.2.1.45), encoded by Annotation_Ak83.CDS.9961.
- NADP + UDP-MurNAc <-> NADPH + H+ + UDP-N-acetylglucosamine enolpyruvate in the cytosol. UDP-N-acetylmuramate:NADP+ oxidoreductase (EC 1.1.1.158, 1.3.1.98), encoded by smc01868 or (smc01868).
- Acetyl-CoA + D-Glucosamine1-phosphate -> CoA + H+ + N-Acetyl-D-glucosamine1-phosphate in the cytosol. Acetyl-CoA:D-glucosamine-1-phosphate N-acetyltransferase (EC 2.3.1.157), encoded by (smc00232 and smc00232) or ((smc00232 and smc00232) or ((Annotation_Ak83.CDS.10630) and (Annotation_Ak83.CDS.10630))).
- UTP + N-Acetyl-D-glucosamine1-phosphate <-> PPi + UDP-N-acetylglucosamine in the cytosol. UTP:N-acetyl-alpha-D-glucosamine-1-phosphate uridylyltransferase (EC 2.7.7.23), encoded by (smc00232 and smc00232) or ((smc00232 and smc00232) or ((Annotation_Ak83.CDS.10630) and (Annotation_Ak83.CDS.10630))).
- UDP-N-acetylglucosamine <-> UDP-N-acetyl-D-galactosamine in the cytosol. UDP-N-acetyl-D-glucosamine 4-epimerase (EC 5.1.3.2, 5.1.3.7), encoded by (Annotation_Ak83.CDS.10127 or smc02252 or smc01324 or smc04145 or smc00430 or Annotation_Ak83.CDS.9206 or Annotation_Ak83.CDS.10448 or smc03963) or ((smc02252 or smc01324 or smc04145 or smc00430 or smc03963) or (Annotation_Ak83.CDS.8835 or Annotation_Ak83.CDS.8348 or Annotation_Ak83.CDS.10626)).
- Phosphoenolpyruvate + UDP-N-acetylglucosamine -> H+ + Phosphate + UDP-N-acetylglucosamine enolpyruvate in the cytosol. Phosphoenolpyruvate:UDP-N-acetyl-D-glucosamine (EC 2.5.1.7), encoded by smc02305 or (smc02305).
- UDP-glucose + Sulfite <-> H2O + UDP-6-sulfoquinovose in the cytosol. UDP-6-sulfo-6-deoxyglucose sulfohydrolase (EC 3.13.1.1), encoded by smc03961 or smc03961.